Cardiolipin Biosynthesis CL(10:0/i-20:0/21:0/24:0) (SMP0182292, PW183984)

Organism: Homo sapiens
Category: Metabolite Pathway / Metabolic

Reactions among these elements
1. Dihydroxyacetone phosphate + NADH => Glycerol 3-phosphate + NAD; catalyst: Glycerol-3-phosphate dehydrogenase [NAD(+)], cytoplasmic (GPD1)
2. Decanoyl-CoA + Glycerol 3-phosphate => Coenzyme A + LysoPA(10:0/0:0); catalyst: Glycerol-3-phosphate acyltransferase (GPAM), glycerol-3-phosphate acyltransferase
3. LysoPA(10:0/0:0) + Isoeicosanoyl-CoA => Coenzyme A + PA(10:0/i-20:0); catalyst: 1-Acyl-sn-glycerol-3-phosphate acyltransferase epsilon

Proteins
Glycerol-3-phosphate dehydrogenase [NAD(+)], cytoplasmic (GPD1, P21695); 1-Acyl-sn-glycerol-3-phosphate acyltransferase epsilon (AGPAT5, Q9NUQ2); Phosphatidate cytidylyltransferase 2 (CDS2, O95674); CDP-diacylglycerol--glycerol-3-phosphate 3-phosphatidyltransferase, mitochondrial (PGS1, Q32NB8); Phosphatidylglycerophosphatase and protein-tyrosine phosphatase 1 (PTPMT1, Q8WUK0); Glycerol-3-phosphate acyltransferase

Genes in the diagram
GPAM

Metabolites
Coenzyme A; Cytidine monophosphate; Cytidine triphosphate; Decanoyl-CoA; Dihydroxyacetone phosphate; Glycerol 3-phosphate; Hydrogen Ion; Isoeicosanoyl-CoA; LysoPA(10:0/0:0); NAD; NADH; PA(10:0/i-20:0); PG(16:0/16:0); Phosphate; Pyrophosphate; Water

Summary
Cardiolipin (CL) is an important component of the inner mitochondrial membrane where it constitutes about 20% of the total lipid composition. It is essential for the optimal function of numerous enzymes that are involved in mitochondrial energy metabolism (Wikipedia). Cardiolipin biosynthesis occurs mainly in the mitochondria, but there also exists an alternative synthesis route for CDP-diacylglycerol that takes place in the endoplasmic reticulum. This second route may supplement this pathway. All membrane-localized enzymes are coloured dark green in the image. First, dihydroxyacetone phosphate (or glycerone phosphate) from glycolysis is used by the cytosolic enzyme glycerol-3-phosphate dehydrogenase [NAD(+)] to synthesize sn-glycerol 3-phosphate. Second, the mitochondrial outer membrane enzyme glycerol-3-phosphate acyltransferase esterifies an acyl-group to the sn-1 position of sn-glycerol 3-phosphate to form 1-acyl-sn-glycerol 3-phosphate (lysophosphatidic acid or LPA). Third, the enzyme 1-acyl-sn-glycerol-3-phosphate acyltransferase converts LPA into phosphatidic acid (PA or 1,2-diacyl-sn-glycerol 3-phosphate) by esterifying an acyl-group to the sn-2 position of the glycerol backbone. PA is then transferred to the inner mitochondrial membrane to continue cardiolipin synthesis. Fourth, magnesium-dependent phosphatidate cytidylyltransferase catalyzes the conversion of PA into CDP-diacylglycerol. Fifth, CDP-diacylglycerol--glycerol-3-phosphate 3-phosphatidyltransferase synthesizes phosphatidylglycerophosphate (PGP). Sixth, phosphatidylglycerophosphatase and protein-tyrosine phosphatase dephosphorylates PGP to form phosphatidylglycerol (PG). Last, cardiolipin synthase catalyzes the synthesis of cardiolipin by transferring a phosphatidyl group from a second CDP-diacylglycerol to PG. It requires a divalent metal cation cofactor.

References
PMID 16678169, PMID 21173190, PMID 22409430, PMID 18238778, PMID 16460752, PMID 24549054, PMID 7772607, PMID 14702039, PMID 17974005